A KEGG organism pathway
Organism: Pseudomonas fluorescens Pf0-1 (Prokaryotes > Bacteria > other Gammaproteobacteria > Pseudomonas)
Projected from a reference pathway through KEGG orthologs, so not all of it need apply to this organism.

[Reactions]
* L-Glutamate => L-Glutamyl 5-phosphate. ATP + L-Glutamate <=> ADP + L-Glutamyl 5-phosphate (R00239, EC 2.7.2.11). Catalysed by glutamate 5-kinase: proB (Pfl01_4857).
* L-Glutamyl 5-phosphate => L-Glutamate 5-semialdehyde. L-Glutamate 5-semialdehyde + Orthophosphate + NADP+ <=> L-Glutamyl 5-phosphate + NADPH + H+ (R03313, EC 1.2.1.41). Catalysed by glutamate-5-semialdehyde dehydrogenase: proA (Pfl01_4974), Pfl01_3372.

This pathway is Carbapenem biosynthesis - Pseudomonas fluorescens Pf0-1.
KEGG pathway pfo00332
Class: Metabolism > Biosynthesis of other secondary metabolites
